Folate Metabolism in Escherichia coli (genome 562.50567)
Subsystem of BiGGr 562_50567, a genome-scale metabolic model of Escherichia coli (genome 562.50567). It holds 7 reactions and 8 genes.
The model file names no subsystems; reactions are grouped by the subsystem or pathway that their identifiers have in BiGG, VMH, KEGG or MetaCyc, so a group may be only a fragment of its pathway.

1. Glycolaldehyde dehydrogenase (GCALDD), EC 1.2.1.21
   (Z)-1,2-ethenediol + water + NAD(1-) -> glycolate + 2 hydron + NADH(2-)  (cytosol)
   Genes: DKLOCOCN_02830

2. methenyltetrahydrofolate cyclohydrolase (MTHFC_1), EC 1.5.1.15, 3.5.4.9
   water + (6R)-5,10-methenyltetrahydrofolate <-> (6R)-10-formyltetrahydrofolate(2-) + hydron  (cytosol)
   Genes: DKLOCOCN_03868
   Rhea 23700

3. formyltetrahydrofolate deformylase (FTHFD), EC 3.5.1.10
   (6R)-10-formyltetrahydrofolate(2-) + water -> formate + hydron + (6S)-5,6,7,8-tetrahydrofolate(2-)  (cytosol)
   Genes: DKLOCOCN_03021
   Rhea 19833

4. formate-tetrahydrofolate ligase (FTHFLi), EC 6.3.4.3
   ATP(4-) + formate + (6S)-5,6,7,8-tetrahydrofolate(2-) -> (6R)-10-formyltetrahydrofolate(2-) + ADP(3-) + hydrogenphosphate  (cytosol)
   Rhea 20221

5. Glycine Cleavage System (GLYCL), EC 1.4.4.2, 1.8.1.4, 2.1.2.10
   glycine + NAD(1-) + (6S)-5,6,7,8-tetrahydrofolate(2-) -> carbon dioxide + (6R)-5,10-methylenetetrahydrofolate(2-) + NADH(2-) + ammonium  (cytosol)
   Genes: DKLOCOCN_01222 and DKLOCOCN_01223 and DKLOCOCN_04256 and DKLOCOCN_01221
   Rhea 27758

6. methylenetetrahydrofolate dehydrogenase (NADP) (MTHFD), EC 1.5.1.5
   (6R)-5,10-methylenetetrahydrofolate(2-) + NADP(3-) <-> (6R)-5,10-methenyltetrahydrofolate + NADPH(4-)  (cytosol)
   Genes: DKLOCOCN_03868
   Rhea 22812

7. Aminomethyltransferase (THFAT), EC 2.1.2.10
   water + (6R)-5,10-methenyltetrahydrofolate -> (6S)-5-formyltetrahydrofolate(2-) + hydron  (cytosol)
   Genes: DKLOCOCN_01616
   Rhea 34767